One subsystem of 529507.6 (emmamglass/ProbioticsAndWomensHealth), a genome-scale metabolic model of Proteus mirabilis HI4320: 4 reactions and 6 genes.
The model file names no subsystems; reactions are grouped by the subsystem or pathway that their identifiers have in BiGG, VMH, KEGG or MetaCyc, so a group may be only a fragment of its pathway.
Gene identifiers with a prefix, such as pmr:PMI2069, appear to be sequence matches in KEGG and can belong to other species.

reaction | equation | compartment | EC | gene rule | PMID
UDP-N-acetylmuramate:L-alanine ligase (ADP-forming) | UDP-MurNAc + ATP + L-Alanine => UDP-N-acetylmuramoyl-L-alanine + ADP + Phosphate + H+ | cytosol | 6.3.2.8 | pmr:PMI2069 or nab:B1sIIB91_03505 | -
UDP-N-acetylmuramoyl-L-alanine:D-glutamate ligase(ADP-forming) | UDP-N-acetylmuramoyl-L-alanine + ATP + D-Glutamate => UDP-N-acetylmuramoyl-L-alanyl-D-glutamate + ADP + Phosphate + H+ | cytosol | 6.3.2.9 | pmr:PMI2072 | -
D-Glutamine amidohydrolase | D-Glutamine + H2O => D-Glutamate + NH3 | cytosol | 3.5.1.2, 3.5.1.35, 3.5.1.38 | hht:F506_08165 or pmr:PMI0329 | -
Glutamate Racemase | L-Glutamate <=> D-Glutamate | cytosol | 5.1.1.3 | pmr:PMI3247 | -

Genes: pmr:PMI2069, nab:B1sIIB91_03505, hht:F506_08165, pmr:PMI0329, pmr:PMI2072, pmr:PMI3247

Subsystem: D-Glutamine and D-glutamate metabolism